Lactobacillus reuteri strain 107j (Tjmoutinho/Lactobacillus): Amino sugar and nucleotide sugar metabolism
Organism: Limosilactobacillus reuteri
12 reactions and 15 genes.
The model file names no subsystems; reactions are grouped by the subsystem or pathway that their identifiers have in BiGG, VMH, KEGG or MetaCyc, so a group may be only a fragment of its pathway.

reaction | equation | compartment | EC | gene rule | PMID
CDP-3,6-dideoxy-D-glucose 2-epimerase | CDPparatose <=> CDPtyvelose | cytosol | 5.1.3.10 | 1598_._332_._peg_._1033 or 1598_._332_._peg_._727 or 1598_._332_._peg_._808 | -
N-Acetyl-D-glucosamine 1-phosphate 1,6-phosphomutase | N-Acetyl-D-glucosamine 6-phosphate <=> N-Acetyl-D-glucosamine1-phosphate | cytosol | 5.4.2.3 | 1598_._332_._peg_._1478 or 1598_._332_._peg_._1955 or 1598_._332_._peg_._950 | -
UTP:N-acetyl-alpha-D-glucosamine-1-phosphate uridylyltransferase | UTP + N-Acetyl-D-glucosamine1-phosphate <=> PPi + UDP-N-acetylglucosamine | cytosol | 2.7.7.23 | 1598_._332_._peg_._1524 and 1598_._332_._peg_._1524 | -
UDP-N-acetyl-D-glucosamine 2-epimerase | H2O + UDP-N-acetylglucosamine => UDP + N-Acetyl-D-mannosamine | cytosol | 3.2.1.183, 5.1.3.14 | 1598_._332_._peg_._1033 or 1598_._332_._peg_._727 or 1598_._332_._peg_._808 | -
UDP-N-acetyl-D-glucosamine 4-epimerase | UDP-N-acetylglucosamine <=> UDP-N-acetyl-D-galactosamine | cytosol | 5.1.3.2, 5.1.3.7 | 1598_._332_._peg_._1060 | -
UDP-N-acetyl-D-glucosamine 2-epimerase | UDP-N-acetylglucosamine <=> UDP-N-acetyl-D-mannosamine | cytosol | 5.1.3.14 | 1598_._332_._peg_._1033 or 1598_._332_._peg_._727 or 1598_._332_._peg_._808 | -
Phosphoenolpyruvate:UDP-N-acetyl-D-glucosamine 1-carboxyvinyl-transferase | UDP-N-acetylglucosamine + Phosphoenolpyruvate <=> Phosphate + UDP-N-acetylglucosamine enolpyruvate | cytosol | 2.5.1.7 | 1598_._332_._peg_._1091 or 1598_._332_._peg_._1533 | -
UDP-N-acetylmuramate:NADP+ oxidoreductase | NADP + UDP-MurNAc <=> NADPH + H+ + UDP-N-acetylglucosamine enolpyruvate | cytosol | 1.1.1.158, 1.3.1.98 | 1598_._332_._peg_._1635 | -
Acetyl-CoA:D-glucosamine-1-phosphate N-acetyltransferase | Acetyl-CoA + D-Glucosamine1-phosphate => CoA + H+ + N-Acetyl-D-glucosamine1-phosphate | cytosol | 2.3.1.157 | 1598_._332_._peg_._1524 and 1598_._332_._peg_._1524 | -
ATP:D-galacturonate 1-phosphotransferase | ATP + D-Galacturonate <=> ADP + H+ + D-Galacturonate 1-phosphate | cytosol | 2.7.1.44 | 1598_._332_._peg_._412 | -
D-Glucosamine 1-phosphate 1,6-phosphomutase | D-Glucosamine1-phosphate <=> D-Glucosamine phosphate | cytosol | 5.4.2.10 | 1598_._332_._peg_._1617 or 1598_._332_._peg_._1641 | -
D-glucosamine-6-phosphate aminohydrolase (ketol isomerizing) | H2O + D-Glucosamine phosphate => NH3 + D-fructose-6-phosphate | cytosol | 3.5.99.6 | 1598_._332_._peg_._516 | -